Lactobacillus rhamnosus strain Lrh8 (Tjmoutinho/Lactobacillus): Glycerophospholipid metabolism
Organism: Lacticaseibacillus rhamnosus
10 reactions and 9 genes.
The model file names no subsystems; reactions are grouped by the subsystem or pathway that their identifiers have in BiGG, VMH, KEGG or MetaCyc, so a group may be only a fragment of its pathway.

- H2O + Glycerophosphocholine → H+ + Glycerol-3-phosphate + Choline in the cytosol. sn-Glycero-3-phosphocholine glycerophosphohydrolase (EC 3.1.4.2, 3.1.4.46), encoded by 47715_._138_._peg_._1139 or 47715_._138_._peg_._1267 or 47715_._138_._peg_._1838.
- NADP + Glycerol-3-phosphate ⇌ NADPH + H+ + Glycerone-phosphate in the cytosol. sn-Glycerol-3-phosphate:NADP+ 2-oxidoreductase (EC 1.1.1.94), encoded by 47715_._138_._peg_._857 or 47715_._138_._peg_._857.
- NAD + Glycerol-3-phosphate ⇌ NADH + H+ + Glycerone-phosphate in the cytosol. sn-Glycerol-3-phosphate:NAD+ 2-oxidoreductase (EC 1.1.1.8, 1.1.1.94), encoded by 47715_._138_._peg_._857 or 47715_._138_._peg_._857.
- Glycerone-phosphate + Acyl-CoA ⇌ CoA + Acylglycerone phosphate in the cytosol. Acyl-CoA:glycerone-phosphate O-acyltransferase (EC 2.3.1.42), encoded by 47715_._138_._peg_._1851.
- FAD + H+ + Glycerol-3-phosphate ⇌ Glycerone-phosphate + FADH2 in the cytosol. sn-Glycerol-3-phosphate:(acceptor) 2-oxidoreductase (EC 1.1.5.3, 1.1.99.5), encoded by 47715_._138_._peg_._1694.
- CTP + Glycerol-3-phosphate → PPi + CDPglycerol in the cytosol. CTP:sn-glycerol-3-phosphate cytidylyltransferase (EC 2.7.7.39), no gene assigned.
- ATP + Choline ⇌ ADP + H+ + Phosphocholine in the cytosol. ATP:choline phosphotransferase (EC 2.7.1.32), encoded by 47715_._138_._peg_._631.
- CTP + Phosphoethanolamine ⇌ PPi + CDPethanolamine in the cytosol. CTP:ethanolamine-phosphate cytidylyltransferase (EC 2.7.7.14), encoded by 47715_._138_._peg_._2253.
- H2O + Glycerophosphoethanolamine → H+ + Glycerol-3-phosphate + Aminoethanol in the cytosol. sn-Glycero-3-phosphoethanolamine glycerophosphohydrolase (EC 3.1.4.2, 3.1.4.46), encoded by 47715_._138_._peg_._1139 or 47715_._138_._peg_._1267 or 47715_._138_._peg_._1838.
- Aminoethanol → NH3 + Acetaldehyde in the cytosol. ethanolamine ammonia-lyase (acetaldehyde-forming) (EC 4.3.1.7), encoded by 47715_._138_._peg_._189.